Pathway: Vancomycin resistance - Bifidobacterium longum subsp. infantis 157F
KEGG pathway blf01502
Organism: Bifidobacterium longum subsp. infantis 157F (Prokaryotes > Bacteria > Actinomycetota > Bifidobacterium)
Projected from a reference pathway through KEGG orthologs, so not all of it need apply to this organism.
Class: Human Diseases > Drug resistance: antimicrobial

Genes
  BLIF_0249: D-alanine-D-alanine ligase [K01921; EC 6.3.2.4]
  BLIF_0479: alanine racemase [K01775; EC 5.1.1.1]
  BLIF_1327: UDP-N-acetylmuramoylalanyl-D-glutamyl-2,6-diaminopimelate--D-alanyl-D-alanyl ligase [K01929; EC 6.3.2.10]
  BLIF_1326: phospho-N-acetylmuramoyl-pentapeptide-transferase [K01000; EC 2.7.8.13]
  BLIF_1323: N-acetylglucosaminyl transferase [K02563; EC 2.4.1.227]
